Inorganic Ion Transport and Metabolism in Pseudobutyrivibrio ruminis HUN009
Subsystem of EMBL GEMs Pseudobutyrivibrio ruminis HUN009, a genome-scale metabolic model of Pseudobutyrivibrio ruminis HUN009. It holds 19 reactions and 11 genes.
The model file names no subsystems; reactions are grouped by the subsystem or pathway that their identifiers have in BiGG, VMH, KEGG or MetaCyc, so a group may be only a fragment of its pathway.

reaction | equation | compartment | EC | gene rule | PMID
CAt6pp: Calcium / sodium antiporter (1:1) | Calcium [cytosol] + Sodium [periplasm] <=> Sodium [cytosol] + Calcium [periplasm] | several | - | WP_033152559.1 | -
CLt3_2pp: Chloride transport out via proton antiport (2:1) (periplasm) | H+ [cytosol] + 2 Chloride [periplasm] => 2 Chloride [cytosol] + H+ [periplasm] | several | - | - | -
COBALT2t3pp: Cobalt (Co+2) transport out via proton antiport (periplasm) | Co2+ [cytosol] + H+ [periplasm] => H+ [cytosol] + Co2+ [periplasm] | several | - | WP_033153689.1 | -
CU2abcpp: Copper (Cu+2) ABC transporter (periplasm) | ATP [cytosol] + Cu2+ [cytosol] + H2O [cytosol] => ADP [cytosol] + H+ [cytosol] + Phosphate [cytosol] + Cu2+ [periplasm] | several | 3.6.3.4 | WP_033151560.1 | -
Kt2pp: Potassium transport in via proton symport (periplasm) | H+ [periplasm] + Potassium [periplasm] => H+ [cytosol] + Potassium [cytosol] | several | - | WP_033153628.1 | -
MG2uabcpp: Magnesium (Mg+2) ABC transporter (ubtake, periplasm) | ATP [cytosol] + H2O [cytosol] + Magnesium [periplasm] => ADP [cytosol] + H+ [cytosol] + Magnesium [cytosol] + Phosphate [cytosol] | several | 3.6.3.2 | WP_033153722.1 | -
NH4tpp: Ammonia reversible transport (periplasm) | Ammonium [periplasm] <=> Ammonium [cytosol] | several | - | none (spontaneous) | -
NI2t3pp: Nickle (Ni+2) transport out via proton antiport (periplasm) | Nickel [cytosol] + H+ [periplasm] => H+ [cytosol] + Nickel [periplasm] | several | - | WP_033153689.1 | -
SO4t2pp: Sulfate transport in via proton symport (periplasm to cytoplasm) | H+ [periplasm] + Sulfate [periplasm] => H+ [cytosol] + Sulfate [cytosol] | several | - | WP_033152275.1 | -
TSULabcpp: Thiosulfate transport via ABC system (periplasm) | ATP [cytosol] + H2O [cytosol] + Thiosulfate [periplasm] => ADP [cytosol] + H+ [cytosol] + Phosphate [cytosol] + Thiosulfate [cytosol] | several | 3.6.3.25 | - | -
CD2t3pp: Cadmium (Cd+2) transport out via proton antiport (periplasm) | Cadmium [cytosol] + H+ [periplasm] => H+ [cytosol] + Cadmium [periplasm] | several | - | WP_033153689.1 | -
CD2tpp: Cadmium (+2) transport in via permease (no H+) | Cadmium [periplasm] => Cadmium [cytosol] | several | - | - | -
FE2abcpp: Iron (II) transport via ABC system (periplasm) | ATP [cytosol] + H2O [cytosol] + Fe2+ [periplasm] => ADP [cytosol] + Fe2+ [cytosol] + H+ [cytosol] + Phosphate [cytosol] | several | - | WP_033154119.1 | -
FE2t3pp: Iron (Fe+2) transport out via proton antiport (periplasm) | Fe2+ [cytosol] + H+ [periplasm] => H+ [cytosol] + Fe2+ [periplasm] | several | - | WP_033153689.1 | -
MN2t3pp: Manganese (Mn+2) transport out via proton antiport (periplasm) | Mn2+ [cytosol] + H+ [periplasm] => H+ [cytosol] + Mn2+ [periplasm] | several | - | WP_033153689.1 | -
MNabc_1: Manganese Mn2 transport via ABC system periplasm | ATP [cytosol] + H2O [cytosol] + Mn2+ [periplasm] => ADP [cytosol] + H+ [cytosol] + Mn2+ [cytosol] + Phosphate [cytosol] | several | 3.6.3.35 | WP_033151586.1 and WP_033151588.1 and WP_033152886.1 | -
ZN2abcpp: Zinc (Zn+2) ABC transporter, efflux (periplasm) | ATP [cytosol] + H2O [cytosol] + Zinc [cytosol] => ADP [cytosol] + H+ [cytosol] + Phosphate [cytosol] + Zinc [periplasm] | several | 3.6.3.5 | WP_033153489.1 | -
ZNabcpp: Zinc (Zn+2) transport via ABC system (periplasm) | ATP [cytosol] + H2O [cytosol] + Zinc [periplasm] => ADP [cytosol] + H+ [cytosol] + Phosphate [cytosol] + Zinc [cytosol] | several | 3.6.3.5 | WP_033151586.1 and WP_033151588.1 and WP_033152886.1 | -
ZN2t3pp: Zinc (Zn+2) transport out via proton antiport (periplasm) | Zinc [cytosol] + H+ [periplasm] => H+ [cytosol] + Zinc [periplasm] | several | - | WP_033153689.1 | -

Genes: WP_033152559.1, WP_033153689.1, WP_033151560.1, WP_033154119.1, WP_033153628.1, WP_033153722.1, WP_033151586.1, WP_033151588.1, WP_033152886.1, WP_033152275.1, WP_033153489.1